Cardiolipin Biosynthesis CL(15:0/a-15:0/16:0/a-21:0) (SMP0222330)

Organism: Homo sapiens
Category: Metabolite Pathway / Metabolic

Description:
Cardiolipin (CL) is an important component of the inner mitochondrial membrane where it constitutes about 20% of the total lipid composition. It is essential for the optimal function of numerous enzymes that are involved in mitochondrial energy metabolism (Wikipedia). Cardiolipin biosynthesis occurs mainly in the mitochondria, but there also exists an alternative synthesis route for CDP-diacylglycerol that takes place in the endoplasmic reticulum. This second route may supplement this pathway. All membrane-localized enzymes are coloured dark green in the image. First, dihydroxyacetone phosphate (or glycerone phosphate) from glycolysis is used by the cytosolic enzyme glycerol-3-phosphate dehydrogenase [NAD(+)] to synthesize sn-glycerol 3-phosphate. Second, the mitochondrial outer membrane enzyme glycerol-3-phosphate acyltransferase esterifies an acyl-group to the sn-1 position of sn-glycerol 3-phosphate to form 1-acyl-sn-glycerol 3-phosphate (lysophosphatidic acid or LPA). Third, the enzyme 1-acyl-sn-glycerol-3-phosphate acyltransferase converts LPA into phosphatidic acid (PA or 1,2-diacyl-sn-glycerol 3-phosphate) by esterifying an acyl-group to the sn-2 position of the glycerol backbone. PA is then transferred to the inner mitochondrial membrane to continue cardiolipin synthesis. Fourth, magnesium-dependent phosphatidate cytidylyltransferase catalyzes the conversion of PA into CDP-diacylglycerol. Fifth, CDP-diacylglycerol--glycerol-3-phosphate 3-phosphatidyltransferase synthesizes phosphatidylglycerophosphate (PGP). Sixth, phosphatidylglycerophosphatase and protein-tyrosine phosphatase dephosphorylates PGP to form phosphatidylglycerol (PG). Last, cardiolipin synthase catalyzes the synthesis of cardiolipin by transferring a phosphatidyl group from a second CDP-diacylglycerol to PG. It requires a divalent metal cation cofactor.

Reactions among these elements:
1. Dihydroxyacetone phosphate + NADH => Glycerol 3-phosphate + NAD; catalyst: Glycerol-3-phosphate dehydrogenase [NAD(+)], cytoplasmic (GPD1)
2. CDP-DG(15:0/15:0) + Glycerol 3-phosphate => PGP(15:0/15:0) + Cytidine monophosphate; catalyst: CDP-diacylglycerol--glycerol-3-phosphate 3-phosphatidyltransferase, mitochondrial

Proteins:
Glycerol-3-phosphate dehydrogenase [NAD(+)], cytoplasmic (GPD1, P21695); 1-Acyl-sn-glycerol-3-phosphate acyltransferase epsilon (AGPAT5, Q9NUQ2); Phosphatidate cytidylyltransferase 2 (CDS2, O95674); CDP-diacylglycerol--glycerol-3-phosphate 3-phosphatidyltransferase, mitochondrial (PGS1, Q32NB8); Phosphatidylglycerophosphatase and protein-tyrosine phosphatase 1 (PTPMT1, Q8WUK0); Cardiolipin synthase (CRLS1, Q9UJA2); Glycerol-3-phosphate acyltransferase

Genes in the diagram:
GPAM

Metabolites:
CDP-DG(15:0/15:0); Coenzyme A; Cytidine monophosphate; Cytidine triphosphate; Dihydroxyacetone phosphate; Glycerol 3-phosphate; Hydrogen Ion; LysoPA(15:0/0:0); NAD; NADH; Oleoyl-CoA; PA(15:0/15:0); PG(16:0/16:0); PGP(15:0/15:0); Phosphate; Pyrophosphate; Tetradecanoyl-CoA ; Water

References:
PMID 16678169, PMID 21173190, PMID 22409430, PMID 16460752, PMID 24549054, PMID 7772607, PMID 14702039, PMID 17974005